One subsystem of KBase model GCF_001457475.1, a genome-scale metabolic model of Achromobacter xylosoxidans: 4 reactions and 7 genes.
The model file names no subsystems; reactions are grouped by the subsystem or pathway that their identifiers have in BiGG, VMH, KEGG or MetaCyc, so a group may be only a fragment of its pathway.

- NADPH + H+ + d-biotin d-sulfoxide <-> H2O + NADP + BIOT in the cytosol. Biotin sulfoxide reductase, encoded by AT699_RS25865.
- L-Alanine + H+ + Pimeloyl-CoA -> CoA + CO2 + 8-Amino-7-oxononanoate in the cytosol. 6-Carboxyhexanoyl-CoA:L-alanine C-carboxyhexanoyltransferase (decarboxylating) (EC 2.3.1.47), encoded by AT699_RS22810.
- S-Adenosyl-L-methionine + 8-Amino-7-oxononanoate <-> 7-8-Diaminononanoate + S-Adenosyl-4-methylthio-2-oxobutanoate in the cytosol. S-Adenosyl-L-methionine:8-amino-7-oxononanoate aminotransferase (EC 2.6.1.62), encoded by AT699_RS22805 and AT699_RS09680 and AT699_RS21000.
- ATP + CO2 + 7-8-Diaminononanoate -> ADP + Phosphate + 3 H+ + Dethiobiotin in the cytosol. 7,8-Diaminononanoate:carbon-dioxide cyclo-ligase (EC 6.3.3.3), encoded by AT699_RS22820 and AT699_RS22825.

Genes: AT699_RS22805, AT699_RS09680, AT699_RS21000, AT699_RS22820, AT699_RS22825, AT699_RS25865, AT699_RS22810

Subsystem: Biotin metabolism